A KEGG organism pathway
Organism: Cronobacter sakazakii ATCC BAA-894 (Prokaryotes > Bacteria > Enterobacteria > Cronobacter)
Genes are placed on KEGG's reference pathway by orthology. The organism may not use every step.

## Reaction sequence 1
1) Acetyl-CoA + Oxaloacetate <=> Citrate. Citrate + CoA <=> Acetyl-CoA + H2O + Oxaloacetate (R00351, EC 2.3.3.1). Catalysed by citrate synthase: ESA_02627.
2) Citrate <=> cis-Aconitate. Citrate <=> cis-Aconitate + H2O (R01325, EC 4.2.1.3). Catalysed by aconitate hydratase: ESA_01574; aconitate hydratase 2 / 2-methylisocitrate dehydratase: ESA_03216.
3) cis-Aconitate <=> Isocitrate. Isocitrate <=> cis-Aconitate + H2O (R01900, EC 4.2.1.3). Catalysed by aconitate hydratase: ESA_01574; aconitate hydratase 2 / 2-methylisocitrate dehydratase: ESA_03216.
4) Isocitrate => Glyoxylate. Isocitrate <=> Succinate + Glyoxylate (R00479, EC 4.1.3.1). Catalysed by isocitrate/methylisocitrate lyase: ESA_00054.
5) Acetyl-CoA + Glyoxylate <=> (S)-Malate. (S)-Malate + CoA <=> Acetyl-CoA + H2O + Glyoxylate (R00472, EC 2.3.3.9). Catalysed by malate synthase: ESA_00053.
6) (S)-Malate <=> Oxaloacetate. (S)-Malate + NAD+ <=> Oxaloacetate + NADH + H+ (R00342, EC 1.1.1.37). Catalysed by malate dehydrogenase: ESA_03622.

## Further reactions
- Acetyl-CoA => Acetoacetyl-CoA. 2 Acetyl-CoA <=> CoA + Acetoacetyl-CoA (R00238, EC 2.3.1.9). Catalysed by acetyl-CoA C-acetyltransferase: ESA_00447.
- 2-Phosphoglycolate => Glycolate. 2-Phosphoglycolate + H2O <=> Glycolate + Orthophosphate (R01334, EC 3.1.3.18). Catalysed by phosphoglycolate phosphatase: ESA_04357.
- Hydrogen peroxide => Oxygen. 2 Hydrogen peroxide <=> Oxygen + 2 H2O (R00009, EC 1.11.1.6). Catalysed by catalase: ESA_02146.
- Glycine => L-Serine. 5,10-Methylenetetrahydrofolate + Glycine + H2O <=> Tetrahydrofolate + L-Serine (R00945, EC 2.1.2.1). Catalysed by glycine hydroxymethyltransferase: ESA_00711.
- Hydroxypyruvate => D-Glycerate. D-Glycerate + NAD+ <=> Hydroxypyruvate + NADH + H+ (R01388, EC 1.1.1.81). Catalysed by glyoxylate/hydroxypyruvate/2-ketogluconate reductase: ESA_04175; glyoxylate/hydroxypyruvate reductase: ESA_02341.
- Hydroxypyruvate => D-Glycerate. D-Glycerate + NADP+ <=> Hydroxypyruvate + NADPH + H+ (R01392, EC 1.1.1.79, 1.1.1.81). Catalysed by glyoxylate/hydroxypyruvate/2-ketogluconate reductase: ESA_04175; glyoxylate/hydroxypyruvate reductase: ESA_02341.
- Glycine => Ammonia. Glycine + Tetrahydrofolate + NAD+ <=> 5,10-Methylenetetrahydrofolate + Ammonia + CO2 + NADH + H+ (R01221, EC 1.4.1.27). Catalysed by glycine cleavage system P protein (glycine dehydrogenase): ESA_00426; dihydrolipoyl dehydrogenase: ESA_03220; glycine cleavage system T protein (aminomethyltransferase): ESA_00424; glycine cleavage system H protein: ESA_00425.
- Formate <=> CO2. Formate + NAD+ <=> H+ + CO2 + NADH (R00519, EC 1.17.1.9). Catalysed by formate dehydrogenase major subunit: ESA_02945, ESA_03861, ESA_03862; formate dehydrogenase iron-sulfur subunit: ESA_03863; formate dehydrogenase subunit gamma: ESA_03864.
- Glycolaldehyde <=> Glycolate. Glycolaldehyde + NAD+ + H2O <=> Glycolate + NADH + H+ (R01333, EC 1.2.1.21). Catalysed by lactaldehyde dehydrogenase / glycolaldehyde dehydrogenase: ESA_01703.
- Glycolate <=> Glyoxylate. Glycolate + NADP+ <=> Glyoxylate + NADPH + H+ (R00465, EC 1.1.1.79). Catalysed by glyoxylate/hydroxypyruvate/2-ketogluconate reductase: ESA_04175; glyoxylate/hydroxypyruvate reductase: ESA_02341.
- L-Glutamate => L-Glutamine. ATP + L-Glutamate + Ammonia <=> ADP + Orthophosphate + L-Glutamine (R00253, EC 6.3.1.2). Catalysed by glutamine synthetase: ESA_04048.
- D-Glycerate => 2-Phospho-D-glycerate. D-Glycerate + ATP <=> 2-Phospho-D-glycerate + ADP (R08572, EC 2.7.1.165). Catalysed by glycerate 2-kinase: ESA_02789.
- Acetate => Acetyl-CoA. ATP + Acetate + CoA <=> AMP + Diphosphate + Acetyl-CoA (R00235, EC 6.2.1.1). Catalysed by acetyl-CoA synthetase: ESA_00122.
- 4-Hydroxy-2-oxoglutarate <=> Pyruvate + Glyoxylate (R00470, EC 4.1.3.42). Catalysed by 2-dehydro-3-deoxyphosphogluconate aldolase / (4S)-4-hydroxy-2-oxoglutarate aldolase: ESA_01391.
- N-Formylderivatives => Formate. 10-Formyltetrahydrofolate + H2O <=> Formate + Tetrahydrofolate (R00944, EC 3.5.1.10). Catalysed by formyltetrahydrofolate deformylase: ESA_01530.

Name of this pathway: Glyoxylate and dicarboxylate metabolism - Cronobacter sakazakii ATCC BAA-894
KEGG pathway esa00630
Class: Metabolism > Carbohydrate metabolism

## Modules complete in this genome
- Glyoxylate cycle (M00012)
- Glycine cleavage system (M00621)
